iJN746 (mtefagh/sparseQFCA.jl), a genome-scale metabolic model of Pseudomonas putida KT2440: subsystems with one or two reactions (part 2 of 2)
The model file names no subsystems; reactions are grouped by the subsystem or pathway that their identifiers have in BiGG, VMH, KEGG or MetaCyc, so a group may be only a fragment of its pathway.

Pyrimidine metabolism
1. DCTP deaminase (DCTPD2), EC 3.5.4.13
   1.34115e-12 2-Hydroxy-3-oxopropanoate [cytosol] + 109.005 C'-(3-Indolyl)-glycerol 3-phosphate [cytosol] + 1447.45 3-Methyl-2-oxobutanoate [cytosol] + CTP C9H12N3O14P3 [cytosol] + 1.94555e-16 D-Erythrose 4-phosphate [cytosol] + 8.70165e-14 FADH2 [cytosol] + 8.70165e-14 Fumarate [cytosol] + 1439.83 L-Glutamate [cytosol] + 10.8065 H+ [cytosol] + 1.13687e-12 Tetrahydropteroyltri L glutamate C24H34N8O12 [cytosol] + 9.80651 NADH [cytosol] + 8.88178e-16 NADPH [cytosol] + 9.80651 O2 [cytosol] + 119667 5-Phospho-alpha-D-ribose 1-diphosphate [cytosol] + 4.71176e-14 L-Serine [cytosol] + 6.25278e-13 Taurine C2H7NO3S [extracellular space] + 685.471 L-Threonine [cytosol] + 8.88178e-16 Oxidized thioredoxin [cytosol] + 7.61659 L-Tyrosine [cytosol] + 119667 Uracil [cytosol] + 2.66454e-15 Urocanate C6H5N2O2 [cytosol] + 1.41354e-11 Vanillin [cytosol] + 170.727 Vanillin [extracellular space] + 9.80651 Vanillate [cytosol] + 0.378868 Vanillate [extracellular space] + 1.94555e-16 D-Xylulose 5-phosphate [cytosol] → 685.471 2-Oxobutanoate [cytosol] + 9.80651 3,4-Dihydroxybenzoate [cytosol] + 7.61659 3-(4-Hydroxyphenyl)pyruvate [cytosol] + 2.66454e-15 4-Imidazolone-5-propanoate [cytosol] + 1439.83 2-Oxoglutarate [cytosol] + 1.94555e-16 D-Fructose 6-phosphate [cytosol] + 8.70165e-14 FAD [cytosol] + 9.80651 Formaldehyde [cytosol] + 109.005 Glyceraldehyde 3-phosphate [cytosol] + 1.34115e-12 (R)-Glycerate [cytosol] + 8.80651 H2O [cytosol] + 109.005 Indole [cytosol] + 9.80651 NAD+ [cytosol] + 8.88178e-16 NADP+ [cytosol] + 686.471 Ammonium [cytosol] + 119667 Diphosphate [cytosol] + 8.70165e-14 Succinate [cytosol] + 6.25278e-13 Taurine C2H7NO3S [periplasm] + 8.88178e-16 Reduced thioredoxin [cytosol] + 4.71176e-14 L-Tryptophan [cytosol] + 119667 UMP C9H11N2O9P [cytosol] + UTP C9H11N2O15P3 [cytosol] + 1447.45 L-Valine [cytosol] + 170.727 Vanillin [periplasm] + 0.378868 Vanillate [periplasm]
   Genes: PP_1100 and PP_4190 and PP_4191 and PP_4192 and PP_4193 and PP_0234 and PP_5149 and PP_4965 and PP_5069 and PP_0083 and PP_0082 and PP_4299 and PP_3590 and PP_0746 and PP_5033 and PP_3511 and PP_3739 and PP_3739 and PP_3357 and PP_3736 and PP_3737

Glycine, serine and threonine metabolism
1. 2-Oxobutanoate dehydrogenase, cytosolic (OBDHc)
   2-Oxobutanoate + CoA + NAD+ → CO2 + NADH + Propanoyl-CoA  (cytosol)

Transport, Outer Membrane
1. Ketogluconate transport via diffusion  extracellular to periplasm (2DHGLCNtex)
   2-Dehydro-D-gluconate [periplasm] + 4037.29 3,4-dihydroxybenzaldehyde [cytosol] + 463.421 C'-(3-Indolyl)-glycerol 3-phosphate [cytosol] + 6.52031e-12 3-Methyl-2-oxobutanoate [cytosol] + 51.6799 4-Hydroxybenzaldehyde [cytosol] + (R)-Hydroxydecanoyl-CoA [cytosol] + (R)-3-Hydroxydodecanoyl-CoA [cytosol] + (R)-Hydroxyhexanoyl-CoA [cytosol] + (R)-Hydroxyoctanoyl-CoA [cytosol] + 0.275371 2-Oxoglutarate [cytosol] + 5.90183 ATP C10H12N5O13P3 [cytosol] + 0.621431 D-Erythrose 4-phosphate [cytosol] + 5.28571 FADH2 [cytosol] + 6.28571 Fumarate [cytosol] + 0.524528 L-Glutamine [cytosol] + Glutaryl-CoA mitochondria [cytosol] + 2 Glyoxylate [cytosol] + 0.582559 (R)-Glycerate [cytosol] + 4167.89 H2O [cytosol] + H2O [periplasm] + 11.0161 Tetrahydropteroyltri L glutamate C24H34N8O12 [cytosol] + 3 Medium-chain length Polyhydroxyalkanoate growing. [cytosol] + 4146.44 NAD+ [cytosol] + 195.396 NADPH [cytosol] + 7.10788 O2 [cytosol] + Oxaloacetate [cytosol] + 4.92307e-20 O-Phospho-L-homoserine [cytosol] + Propanoyl-CoA [cytosol] + 1.95399e-14 5-Phospho-alpha-D-ribose 1-diphosphate [cytosol] + Ubiquinone-8 [cytosol] + 23.3566 L-Serine [cytosol] + 1.63223 Succinic semialdehyde [cytosol] + 4.89294 Taurine C2H7NO3S [extracellular space] + Trans-Dec-2-enoyl-[acyl-carrier protein] [cytosol] + 429835 L-Threonine [cytosol] + 4.6996e-16 L-Threonine [periplasm] + 5.10788 Toluene [cytosol] + 196.028 Oxidized thioredoxin [cytosol] + 0.275371 L-Tyrosine [cytosol] + UDP C9H11N2O12P2 [cytosol] + 1.95399e-14 Uracil [cytosol] + 1.37208 Urocanate C6H5N2O2 [cytosol] + 35.4769 Urea CH4N2O [cytosol] + 0.524528 UTP C9H11N2O15P3 [cytosol] + 2.07631e-17 L-Valine [extracellular space] + 5.3773 L-Valine [periplasm] + 65.0047 Vanillin [cytosol] + 324.901 Vanillin [extracellular space] + 4.58223 Vanillate [extracellular space] + 6.00254e-16 Xanthosine [cytosol] + 0.621431 D-Xylulose 5-phosphate [cytosol] ⇌ 0.582559 2-Hydroxy-3-oxopropanoate [cytosol] + 429835 2-Oxobutanoate [cytosol] + 4039.29 3,4-Dihydroxybenzoate [cytosol] + 0.275371 3-(4-Hydroxyphenyl)pyruvate [cytosol] + 51.6799 4-Hydroxybenzoate [cytosol] + 1.37208 4-Imidazolone-5-propanoate [cytosol] + C10:0-Medium-chain length Polyhydroxyalkanoate. [cytosol] + C12:0-Medium-chain length Polyhydroxyalkanoate. [cytosol] + C6:0-Medium-chain length Polyhydroxyalkanoate [cytosol] + C8:0-Medium-chain length Polyhydroxyalkanoate. [cytosol] + Acetoacetyl-CoA [cytosol] + 3.41061e-13 Acetaldehyde [cytosol] + 5.90183 ADP C10H12N5O10P2 [cytosol] + 5.10788 Benzyl alcohol [cytosol] + Cis-dec-3-enoyl-[acyl-carrier protein] (n-C10:1) [cytosol] + 37.4769 CO2 [cytosol] + 5 CoA [cytosol] + 0.524528 CTP C9H12N3O14P3 [cytosol] + DUDP C9H11N2O11P2 [cytosol] + 0.621431 D-Fructose 6-phosphate [cytosol] + 5.28571 FAD [cytosol] + 2 Formaldehyde [cytosol] + 464.042 Glyceraldehyde 3-phosphate [cytosol] + D-Gluconate [periplasm] + 0.799899 L-Glutamate [cytosol] + 3.41061e-13 Glycine [cytosol] + D-Glyceraldehyde [cytosol] + 8040.12 H+ [cytosol] + H+ [periplasm] + 440.064 Indole [cytosol] + 4146.44 NADH [cytosol] + 195.396 NADP+ [cytosol] + 429906 Ammonium [cytosol] + 5.90183 Phosphate [cytosol] + 1.95399e-14 Diphosphate [cytosol] + Pyruvate [cytosol] + Ubiquinol-8 [cytosol] + 6.00254e-16 D-Ribose [cytosol] + 8.91793 Succinate [cytosol] + 1.73472e-18 Succinyl-CoA [cytosol] + 4.89294 Taurine C2H7NO3S [periplasm] + 196.028 Reduced thioredoxin [cytosol] + 23.3566 L-Tryptophan [cytosol] + 1.95399e-14 UMP C9H11N2O9P [cytosol] + 5.3773 L-Valine [cytosol] + 324.901 Vanillin [periplasm] + 63.0047 Vanillate [cytosol] + 4.58223 Vanillate [periplasm] + 6.00254e-16 Xanthine [cytosol]
   Genes: PP_1610 and PP_2217 and PP_1444 and PP_1445 and PP_0158 and PP_4297 and PP_2214 and PP_2338 and PP_2334 and PP_2335 and PP_2336 and PP_5005 and PP_5005 and PP_5005 and PP_5005 and PP_1177 and PP_1179 and PP_0213 and PP_4190 and PP_4191 and PP_4192 and PP_4193 and PP_4190 and PP_4191 and PP_4192 and PP_4193 and PP_4185 and PP_4186 and PP_4174 and PP_0234 and PP_0321 and PP_5149 and PP_1471 and PP_1137 and PP_1138 and PP_1139 and PP_1140 and PP_1141 and PP_4965 and PP_5069 and PP_0083 and PP_0082 and PP_4299 and PP_3590 and PP_0746 and PP_5033 and PP_2843 and PP_2844 and PP_2845 and PP_3511 and PP_4863 and PP_4864 and PP_4865 and PP_4866 and PP_4867 and PP_3739 and PP_3739 and PP_3357 and PP_3357 and PP_3357 and PP_3736 and PP_3737 and pWW0_129 and pWW0_130 and PP_2460
2. 3OXOADPt LPAREN ex RPAREN (3OXOADPt_ex)
   6.12703e-17 2-Hydroxy-3-oxopropanoate [cytosol] + 1.42109e-14 3,4-dihydroxybenzaldehyde [cytosol] + 52.5474 C'-(3-Indolyl)-glycerol 3-phosphate [cytosol] + 1860.06 3-Methyl-2-oxobutanoate [cytosol] + 3-Oxoadipate [cytosol] + 178.455 4-Hydroxybenzaldehyde [cytosol] + 8.41061 ATP C10H12N5O13P3 [cytosol] + 4.41735e-18 CoA [cytosol] + 0.19738 D-Erythrose 4-phosphate [cytosol] + 17.2494 FADH2 [cytosol] + 17.2494 Fumarate [cytosol] + 1843.45 L-Glutamate [cytosol] + 238.32 H2O [cytosol] + 281.915 H+ [cytosol] + 10.2178 Tetrahydropteroyltri L glutamate C24H34N8O12 [cytosol] + 208.749 NAD+ [cytosol] + 720.801 NADPH [cytosol] + 38.5798 O2 [cytosol] + 4.17616e-05 O-Phospho-L-homoserine [cytosol] + 10.1216 5-Phospho-alpha-D-ribose 1-diphosphate [cytosol] + 1.66533e-16 Ubiquinone-8 [cytosol] + 0.438343 L-Serine [cytosol] + 6.08833 Succinic semialdehyde [cytosol] + 111.18 Taurine C2H7NO3S [extracellular space] + 3.75824e-17 Trans-Dec-2-enoyl-[acyl-carrier protein] [cytosol] + 2.54056 L-Threonine [cytosol] + 2.0795e-16 L-Threonine [periplasm] + 2.49002 Toluene [cytosol] + 726.889 Oxidized thioredoxin [cytosol] + 16.6078 L-Tyrosine [cytosol] + 5.45586e-19 UDP C9H11N2O12P2 [cytosol] + 10.1216 Uracil [cytosol] + 0.164567 Urocanate C6H5N2O2 [cytosol] + 15.3455 Urea CH4N2O [cytosol] + 1.28882e-16 L-Valine [extracellular space] + 8.41061 L-Valine [periplasm] + 68.8739 Vanillin [cytosol] + 28.7117 Vanillin [extracellular space] + 0.648597 Vanillate [extracellular space] + 9.25472e-16 Xanthosine [cytosol] + 0.19738 D-Xylulose 5-phosphate [cytosol] ⇌ 1.52767e-13 2-Oxobutanoate [cytosol] + 36.0898 3,4-Dihydroxybenzoate [cytosol] + 16.6078 3-(4-Hydroxyphenyl)pyruvate [cytosol] + 178.455 4-Hydroxybenzoate [cytosol] + 0.164567 4-Imidazolone-5-propanoate [cytosol] + 2.5406 Acetaldehyde [cytosol] + 8.41061 ADP C10H12N5O10P2 [cytosol] + 1843.45 2-Oxoglutarate [cytosol] + 2.49002 Benzyl alcohol [cytosol] + 3.75824e-17 Cis-dec-3-enoyl-[acyl-carrier protein] (n-C10:1) [cytosol] + 15.3455 CO2 [cytosol] + 5.45586e-19 DUDP C9H11N2O11P2 [cytosol] + 0.19738 D-Fructose 6-phosphate [cytosol] + 17.2494 FAD [cytosol] + 36.0898 Formaldehyde [cytosol] + 52.7447 Glyceraldehyde 3-phosphate [cytosol] + 2.5406 Glycine [cytosol] + 6.12703e-17 (R)-Glycerate [cytosol] + H+ [periplasm] + 52.109 Indole [cytosol] + 208.749 NADH [cytosol] + 720.801 NADP+ [cytosol] + 30.6911 Ammonium [cytosol] + 8.41065 Phosphate [cytosol] + 10.1216 Diphosphate [cytosol] + 1.66533e-16 Ubiquinol-8 [cytosol] + 9.25472e-16 D-Ribose [cytosol] + 23.3377 Succinate [cytosol] + 4.41735e-18 Succinyl-CoA [cytosol] + 111.18 Taurine C2H7NO3S [periplasm] + 726.889 Reduced thioredoxin [cytosol] + 0.438343 L-Tryptophan [cytosol] + 10.1216 UMP C9H11N2O9P [cytosol] + 1868.47 L-Valine [cytosol] + 28.7117 Vanillin [periplasm] + 32.784 Vanillate [cytosol] + 0.648597 Vanillate [periplasm] + 9.25472e-16 Xanthine [cytosol]
   Genes: PP_1378 and PP_1177 and PP_1179 and PP_0213 and PP_4190 and PP_4191 and PP_4192 and PP_4193 and PP_4190 and PP_4191 and PP_4192 and PP_4193 and PP_4185 and PP_4186 and PP_4174 and PP_0234 and PP_0321 and PP_5149 and PP_1471 and PP_1137 and PP_1138 and PP_1139 and PP_1140 and PP_1141 and PP_4965 and PP_5069 and PP_0083 and PP_0082 and PP_4299 and PP_3590 and PP_0746 and PP_5033 and PP_2843 and PP_2844 and PP_2845 and PP_3511 and PP_4863 and PP_4864 and PP_4865 and PP_4866 and PP_4867 and PP_3739 and PP_3739 and PP_3357 and PP_3357 and PP_3357 and PP_3736 and PP_3737 and pWW0_129 and pWW0_130 and PP_2460

Transport, Outer Membrane Porin
1. CO2 transport via diffusion (extracellular to periplasm) (CO2tex)
   2.08722e-12 2-Hydroxy-3-oxopropanoate [cytosol] + 7.84267 3,4-dihydroxybenzaldehyde [cytosol] + 280.379 C'-(3-Indolyl)-glycerol 3-phosphate [cytosol] + 4298.66 3-Methyl-2-oxobutanoate [cytosol] + 7.00993 4-Hydroxybenzaldehyde [cytosol] + 1.77636e-15 ATP C10H12N5O13P3 [cytosol] + 0.0289133 D-Erythrose 4-phosphate [cytosol] + 9.35278 FADH2 [cytosol] + 1.22732 Fumarate [cytosol] + 4293.8 L-Glutamate [cytosol] + 85.1301 H2O [cytosol] + 7.59174 Tetrahydropteroyltri L glutamate C24H34N8O12 [cytosol] + 82.9624 NAD+ [cytosol] + 0.474926 NADPH [cytosol] + 42.9166 O2 [cytosol] + 15.1712 5-Phospho-alpha-D-ribose 1-diphosphate [cytosol] + 8.12547 Ubiquinone-8 [cytosol] + 16.5696 L-Serine [cytosol] + 7.24754e-13 Taurine C2H7NO3S [extracellular space] + 13.1334 L-Threonine [cytosol] + 1.44446 Toluene [cytosol] + 0.474926 Oxidized thioredoxin [cytosol] + 4.86502 L-Tyrosine [cytosol] + 15.1712 Uracil [cytosol] + 15.1025 Urocanate C6H5N2O2 [cytosol] + 0.535131 Urea CH4N2O [cytosol] + 1.77636e-15 L-Valine [periplasm] + 111.026 Vanillin [cytosol] + 322.804 Vanillin [extracellular space] + 2.50702 Vanillate [extracellular space] + 3.09978 Xanthosine [cytosol] + 0.0289133 D-Xylulose 5-phosphate [cytosol] ⇌ 2.54192e-13 2-Oxobutanoate [cytosol] + 49.3148 3,4-Dihydroxybenzoate [cytosol] + 4.86502 3-(4-Hydroxyphenyl)pyruvate [cytosol] + 7.00993 4-Hydroxybenzoate [cytosol] + 15.1025 4-Imidazolone-5-propanoate [cytosol] + 13.1334 Acetaldehyde [cytosol] + 1.77636e-15 ADP C10H12N5O10P2 [cytosol] + 4293.8 2-Oxoglutarate [cytosol] + 1.44446 Benzyl alcohol [cytosol] + 1.53513 CO2 [cytosol] + 0.0289133 D-Fructose 6-phosphate [cytosol] + 9.35278 FAD [cytosol] + 41.4721 Formaldehyde [cytosol] + 280.408 Glyceraldehyde 3-phosphate [cytosol] + 13.1334 Glycine [cytosol] + 2.08722e-12 (R)-Glycerate [cytosol] + 207.296 H+ [cytosol] + 263.809 Indole [cytosol] + 82.9624 NADH [cytosol] + 0.474926 NADP+ [cytosol] + 1.07026 Ammonium [cytosol] + 1.77636e-15 Phosphate [cytosol] + 15.1712 Diphosphate [cytosol] + 8.12547 Ubiquinol-8 [cytosol] + 3.09978 D-Ribose [cytosol] + 1.22732 Succinate [cytosol] + 7.24754e-13 Taurine C2H7NO3S [periplasm] + 0.474926 Reduced thioredoxin [cytosol] + 16.5696 L-Tryptophan [cytosol] + 15.1712 UMP C9H11N2O9P [cytosol] + 4298.66 L-Valine [cytosol] + 322.804 Vanillin [periplasm] + 69.5542 Vanillate [cytosol] + 2.50702 Vanillate [periplasm] + 3.09978 Xanthine [cytosol]
   Genes: PP_4190 and PP_4191 and PP_4192 and PP_4193 and PP_4190 and PP_4191 and PP_4192 and PP_4193 and PP_0234 and PP_0321 and PP_5149 and PP_4965 and PP_5069 and PP_0083 and PP_0082 and PP_4299 and PP_3590 and PP_0746 and PP_5033 and PP_2843 and PP_2844 and PP_2845 and PP_3511 and PP_4863 and PP_4864 and PP_4865 and PP_4866 and PP_4867 and PP_3739 and PP_3739 and PP_3357 and PP_3357 and PP_3357 and PP_3736 and PP_3737 and pWW0_129 and pWW0_130 and PP_2460
2. Sulfate transport via diffusion (extracellular to periplasm) (SO4tex)
   ATP C10H12N5O13P3 [cytosol] + H2O [cytosol] + Sulfate [extracellular space] ⇌ ADP C10H12N5O10P2 [cytosol] + H+ [cytosol] + Phosphate [cytosol] + Sulfate [cytosol]
   Genes: PP_5168 and PP_5169 and PP_5170 and PP_5171

Glyoxylate and dicarboxylate metabolism
1. Glycolate oxidase (GLYCTO1), EC 1.1.3.15
   Glycolate C2H3O3 + O2 → Glyoxylate + Hydrogen peroxide  (cytosol)
   Genes: PP_3745 and PP_3746 and PP_3747

Transport
1. Iron (II) transport via ABC system (FE2abc)
   ATP C10H12N5O13P3 [cytosol] + Fe2+ [extracellular space] + 88.1439 H+ [cytosol] + 89.1439 NADH [cytosol] + 89.1439 O2 [cytosol] + 89.1439 Vanillate [cytosol] → 89.1439 3,4-Dihydroxybenzoate [cytosol] + ADP C10H12N5O10P2 [cytosol] + 89.1439 Formaldehyde [cytosol] + Fe2+ [cytosol] + 88.1439 H2O [cytosol] + 89.1439 NAD+ [cytosol] + Phosphate [cytosol]
   Genes: PP_1078 and PP_4881 and PP_4882 and PP_3736 and PP_3737

Glyoxylate Metabolism
1. Glycerate kinase (GLYCK), EC 2.7.1.31
   ATP C10H12N5O13P3 + (R)-Glycerate → 3-Phospho-D-glycerate + ADP C10H12N5O10P2 + H+  (cytosol)
   Genes: PP_3178

Methane metabolism
1. Formate dehydrogenase (FDH), EC 1.2.1.2
   Formate + 5.63209 H+ + 4.63209 NADH + 5.63209 O2 + 5.63209 Vanillate → 5.63209 3,4-Dihydroxybenzoate + CO2 + 5.63209 Formaldehyde + 5.63209 H2O + 4.63209 NAD+  (cytosol)
   Genes: PP_2183 and PP_2184 and PP_2185 and PP_2186 and PP_3736 and PP_3737

Aromatic Compounds Degradation, B Ketoadipate pathway
1. 3-oxoadipate CoA-transferase (3OADPCOAT), EC 2.8.3.6
   3.88578e-16 2-Hydroxy-3-oxopropanoate [cytosol] + 10.3312 3,4-dihydroxybenzaldehyde [cytosol] + 350.095 C'-(3-Indolyl)-glycerol 3-phosphate [cytosol] + 4120.93 3-Methyl-2-oxobutanoate [cytosol] + 3-Oxoadipate [cytosol] + 0.354305 4-Hydroxybenzaldehyde [cytosol] + 7.62311 ATP C10H12N5O13P3 [cytosol] + CoA [cytosol] + 2.04252 D-Erythrose 4-phosphate [cytosol] + 103.972 FADH2 [cytosol] + 103.972 Fumarate [cytosol] + 4120.93 L-Glutamate [cytosol] + 757.375 H+ [cytosol] + 1.85274e-12 Tetrahydropteroyltri L glutamate C24H34N8O12 [cytosol] + 34.9162 NADH [cytosol] + 723.665 NADPH [cytosol] + 45.6018 O2 [cytosol] + 2.95276e-20 O-Phospho-L-homoserine [cytosol] + 8.20973 5-Phospho-alpha-D-ribose 1-diphosphate [cytosol] + 2.37117e-16 Ubiquinone-8 [cytosol] + 3.00345 L-Serine [cytosol] + 3.22393 Succinic semialdehyde [cytosol] + 7.10543e-15 Taurine C2H7NO3S [extracellular space] + 2.25514e-17 Trans-Dec-2-enoyl-[acyl-carrier protein] [cytosol] + 91.3987 L-Threonine [cytosol] + 2.0795e-16 L-Threonine [periplasm] + 6.69057e-14 Toluene [cytosol] + 726.889 Oxidized thioredoxin [cytosol] + 4.9738e-14 L-Tyrosine [cytosol] + 1.62108e-18 UDP C9H11N2O12P2 [cytosol] + 8.20973 Uracil [cytosol] + 1.4051e-12 Urocanate C6H5N2O2 [cytosol] + 10.163 Urea CH4N2O [cytosol] + 4.17616e-05 L-Valine [extracellular space] + 7.62306 L-Valine [periplasm] + 5.68434e-14 Vanillin [cytosol] + 85.7745 Vanillin [extracellular space] + 45.6018 Vanillate [cytosol] + 0.11406 Vanillate [extracellular space] + 5.80933e-16 Xanthosine [cytosol] + 2.04252 D-Xylulose 5-phosphate [cytosol] → 79.4531 2-Oxobutanoate [cytosol] + 55.933 3,4-Dihydroxybenzoate [cytosol] + 4.9738e-14 3-(4-Hydroxyphenyl)pyruvate [cytosol] + 0.354305 4-Hydroxybenzoate [cytosol] + 1.4051e-12 4-Imidazolone-5-propanoate [cytosol] + 11.9456 Acetaldehyde [cytosol] + Acetyl-CoA [cytosol] + 7.62311 ADP C10H12N5O10P2 [cytosol] + 4120.93 2-Oxoglutarate [cytosol] + 6.69057e-14 Benzyl alcohol [cytosol] + 2.25514e-17 Cis-dec-3-enoyl-[acyl-carrier protein] (n-C10:1) [cytosol] + 10.163 CO2 [cytosol] + 1.62108e-18 DUDP C9H11N2O11P2 [cytosol] + 2.04252 D-Fructose 6-phosphate [cytosol] + 103.972 FAD [cytosol] + 45.6018 Formaldehyde [cytosol] + 352.137 Glyceraldehyde 3-phosphate [cytosol] + 11.9456 Glycine [cytosol] + 3.88578e-16 (R)-Glycerate [cytosol] + 16.9096 H2O [cytosol] + 347.091 Indole [cytosol] + 34.9162 NAD+ [cytosol] + 723.665 NADP+ [cytosol] + 99.7791 Ammonium [cytosol] + 7.62311 Phosphate [cytosol] + 8.20973 Diphosphate [cytosol] + 2.37117e-16 Ubiquinol-8 [cytosol] + 5.80933e-16 D-Ribose [cytosol] + 108.196 Succinate [cytosol] + 7.86824e-19 Succinyl-CoA [cytosol] + 7.10543e-15 Taurine C2H7NO3S [periplasm] + 726.889 Reduced thioredoxin [cytosol] + 3.00345 L-Tryptophan [cytosol] + 8.20973 UMP C9H11N2O9P [cytosol] + 4128.56 L-Valine [cytosol] + 85.7745 Vanillin [periplasm] + 0.11406 Vanillate [periplasm] + 5.80933e-16 Xanthine [cytosol]
   Genes: PP_3951 and PP_3952 and PP_3280 and PP_1177 and PP_1179 and PP_0213 and PP_4190 and PP_4191 and PP_4192 and PP_4193 and PP_4190 and PP_4191 and PP_4192 and PP_4193 and PP_4185 and PP_4186 and PP_4174 and PP_0234 and PP_0321 and PP_5149 and PP_1471 and PP_1137 and PP_1138 and PP_1139 and PP_1140 and PP_1141 and PP_4965 and PP_5069 and PP_0083 and PP_0082 and PP_4299 and PP_3590 and PP_0746 and PP_5033 and PP_2843 and PP_2844 and PP_2845 and PP_3511 and PP_4863 and PP_4864 and PP_4865 and PP_4866 and PP_4867 and PP_3739 and PP_3739 and PP_3357 and PP_3357 and PP_3357 and PP_3736 and PP_3737 and pWW0_129 and pWW0_130 and PP_2460

Central Metabolism
1. Glycerol-3-phosphate dehydrogenase (FAD) (G3PD), EC 1.1.5.3, 1.1.99.5
   FAD + Glycerol 3-phosphate → Dihydroxyacetone phosphate + FADH2  (cytosol)
   Genes: PP_1073

Amino Acid Metabolism
1. Ornithine transacetylase (ORNTAC), EC 2.3.1.35
   N2-Acetyl-L-ornithine + L-Glutamate ⇌ N-Acetyl-L-glutamate + Ornithine  (cytosol)
   Genes: PP_1346

Purine metabolism
1. Ribosylpyrimidine nucleosidase (GNNUC), EC 3.2.2.1, 3.2.2.8
   2 H2O + 5-Phospho-alpha-D-ribose 1-diphosphate → Phosphate + Diphosphate + D-Ribose  (cytosol)
   Genes: PP_2460 and PP_0747 and PP_1620

Valine, leucine, and isoleucine metabolism
1. L-threonine deaminase (THRD_L), EC 4.3.1.19
   L-Threonine → 2-Oxobutanoate + Ammonium  (cytosol)
   Genes: PP_5149